Cardiolipin Biosynthesis CL(18:2(9Z,12Z)/20:2(11Z,14Z)/18:4(6Z,9Z,12Z,15Z)/22:5(7Z,10Z,13Z,16Z,19Z)) (SMP0218015)

Organism: Homo sapiens
Category: Metabolic

Summary
Cardiolipin (CL) is an important component of the inner mitochondrial membrane where it constitutes about 20% of the total lipid composition. It is essential for the optimal function of numerous enzymes that are involved in mitochondrial energy metabolism (Wikipedia). Cardiolipin biosynthesis occurs mainly in the mitochondria, but there also exists an alternative synthesis route for CDP-diacylglycerol that takes place in the endoplasmic reticulum. This second route may supplement this pathway. All membrane-localized enzymes are coloured dark green in the image. First, dihydroxyacetone phosphate (or glycerone phosphate) from glycolysis is used by the cytosolic enzyme glycerol-3-phosphate dehydrogenase [NAD(+)] to synthesize sn-glycerol 3-phosphate. Second, the mitochondrial outer membrane enzyme glycerol-3-phosphate acyltransferase esterifies an acyl-group to the sn-1 position of sn-glycerol 3-phosphate to form 1-acyl-sn-glycerol 3-phosphate (lysophosphatidic acid or LPA). Third, the enzyme 1-acyl-sn-glycerol-3-phosphate acyltransferase converts LPA into phosphatidic acid (PA or 1,2-diacyl-sn-glycerol 3-phosphate) by esterifying an acyl-group to the sn-2 position of the glycerol backbone. PA is then transferred to the inner mitochondrial membrane to continue cardiolipin synthesis. Fourth, magnesium-dependent phosphatidate cytidylyltransferase catalyzes the conversion of PA into CDP-diacylglycerol. Fifth, CDP-diacylglycerol--glycerol-3-phosphate 3-phosphatidyltransferase synthesizes phosphatidylglycerophosphate (PGP). Sixth, phosphatidylglycerophosphatase and protein-tyrosine phosphatase dephosphorylates PGP to form phosphatidylglycerol (PG). Last, cardiolipin synthase catalyzes the synthesis of cardiolipin by transferring a phosphatidyl group from a second CDP-diacylglycerol to PG. It requires a divalent metal cation cofactor.

References
PMID 16678169, PMID 21173190, PMID 22409430, PMID 18238778, PMID 16460752, PMID 24549054, PMID 7772607, PMID 14702039, PMID 17974005